# Cardiolipin Biosynthesis CL(12:0/a-15:0/18:2(9Z,11Z)/18:2(9Z,11Z)) (SMP0266536)

Organism: Mus musculus
Category: Metabolite Pathway / Metabolic

## Summary
Cardiolipin (CL) is an important component of the inner mitochondrial membrane where it constitutes about 20% of the total lipid composition. It is essential for the optimal function of numerous enzymes that are involved in mitochondrial energy metabolism (Wikipedia). Cardiolipin biosynthesis occurs mainly in the mitochondria, but there also exists an alternative synthesis route for CDP-diacylglycerol that takes place in the endoplasmic reticulum. This second route may supplement this pathway. All membrane-localized enzymes are coloured dark green in the image. First, dihydroxyacetone phosphate (or glycerone phosphate) from glycolysis is used by the cytosolic enzyme glycerol-3-phosphate dehydrogenase [NAD(+)] to synthesize sn-glycerol 3-phosphate. Second, the mitochondrial outer membrane enzyme glycerol-3-phosphate acyltransferase esterifies an acyl-group to the sn-1 position of sn-glycerol 3-phosphate to form 1-acyl-sn-glycerol 3-phosphate (lysophosphatidic acid or LPA). Third, the enzyme 1-acyl-sn-glycerol-3-phosphate acyltransferase converts LPA into phosphatidic acid (PA or 1,2-diacyl-sn-glycerol 3-phosphate) by esterifying an acyl-group to the sn-2 position of the glycerol backbone. PA is then transferred to the inner mitochondrial membrane to continue cardiolipin synthesis. Fourth, magnesium-dependent phosphatidate cytidylyltransferase catalyzes the conversion of PA into CDP-diacylglycerol. Fifth, CDP-diacylglycerol--glycerol-3-phosphate 3-phosphatidyltransferase synthesizes phosphatidylglycerophosphate (PGP). Sixth, phosphatidylglycerophosphatase and protein-tyrosine phosphatase dephosphorylates PGP to form phosphatidylglycerol (PG). Last, cardiolipin synthase catalyzes the synthesis of cardiolipin by transferring a phosphatidyl group from a second CDP-diacylglycerol to PG. It requires a divalent metal cation cofactor.

## References
PMID 3027100, PMID 3755721, PMID 3015943, PMID 1721057, PMID 16682971, PMID 16141072